Lysine degradation in Thioalkalivibrio paradoxus ARh 1
Subsystem of KBase model GCF_000227685.2, a genome-scale metabolic model of Thioalkalivibrio paradoxus ARh 1. It holds 3 reactions and 3 genes.
The model file names no subsystems; reactions are grouped by the subsystem or pathway that their identifiers have in BiGG, VMH, KEGG or MetaCyc, so a group may be only a fragment of its pathway.

reaction | equation | compartment | EC | gene rule | PMID
6-Amino-2-oxohexanoate cyclation | 2-Oxo-6-aminocaproate -> H2O + H+ + delta1-Piperideine-2-carboxylate | cytosol | - | - | -
L-Lysine 2,3-aminomutase | L-Lysine <-> L-beta-Lysine | cytosol | 5.4.3.2 | THITH_RS08405 and THITH_RS12690 | -
Butanoyl-CoA:(acceptor) 2,3-oxidoreductase | NADH + H+ + Crotonyl-CoA -> NAD + Butyryl-CoA | cytosol | 1.3.1.44, 1.3.8.1 | THITH_RS04140 | -

Genes: THITH_RS08405, THITH_RS12690, THITH_RS04140